1950469.0 (lanl/friendlyNets): Streptomycin biosynthesis
Organism: Bacteroidales bacterium UBA2930
5 reactions and 10 genes.
The model file names no subsystems; reactions are grouped by the subsystem or pathway that their identifiers have in BiGG, VMH, KEGG or MetaCyc, so a group may be only a fragment of its pathway.

1. myo-Inositol:NAD+ 2-oxidoreductase, EC 1.1.1.18
   L-Inositol + NAD <-> 2-Inosose + NADH + H+  (cytosol)
   Genes: MDA3822206.1 or MDA3822951.1 or MDA3823796.1 or MDA3824064.1 or MDA3822290.1 or MDA3823928.1

2. dTTP:alpha-D-glucose-1-phosphate thymidylyltransferase, EC 2.7.7.24
   Glucose-1-phosphate + TTP -> PPi + dTDPglucose  (cytosol)
   Genes: MDA3821762.1

3. dTDPglucose 4,6-hydro-lyase, EC 4.2.1.46
   dTDPglucose -> H2O + dTDP-4-oxo-6-deoxy-D-glucose  (cytosol)
   Genes: MDA3821669.1 or MDA3821082.1

4. dTDP-4-dehydro-6-deoxy-D-glucose 3,5-epimerase, EC 5.1.3.13
   dTDP-4-oxo-6-deoxy-D-glucose <-> dTDP-4-oxo-L-rhamnose  (cytosol)
   Genes: MDA3821761.1

5. dTDP-6-deoxy-L-mannose:NADP+ 4-oxidoreductase, EC 1.1.1.133
   NADPH + H+ + dTDP-4-oxo-L-rhamnose -> NADP + dTDP-rhamnose  (cytosol)

Genes: MDA3821761.1, MDA3821669.1, MDA3821082.1, MDA3822206.1, MDA3822951.1, MDA3823796.1, MDA3824064.1, MDA3822290.1, MDA3823928.1, MDA3821762.1